Pathway: Degradation of flavonoids - Streptococcus pneumoniae TIGR4 (virulent serotype 4)
KEGG pathway spn00946
Organism: Streptococcus pneumoniae TIGR4 (virulent serotype 4) (Prokaryotes > Bacteria > Bacilli > Streptococcus)
Derived from the reference map by orthology, which does not show that the pathway is active here.
Class: Metabolism > Biosynthesis of other secondary metabolites

[Reactions]
  Daidzin => Daidzein. Daidzin + H2O <=> Daidzein + beta-D-Glucose (R13051, EC 3.2.1.21). Catalysed by beta-glucosidase: SP_2021.
  Genistin => Genistein. Genistin + H2O <=> Genistein + beta-D-Glucose (R13052, EC 3.2.1.21). Catalysed by beta-glucosidase: SP_2021.
  Isoquercitrin => Quercetin. Isoquercitrin + H2O <=> Quercetin + beta-D-Glucose (R13065, EC 3.2.1.21). Catalysed by beta-glucosidase: SP_2021.
  Naringenin 7-O-beta-D-glucoside => Naringenin. Naringenin 7-O-beta-D-glucoside + H2O <=> Naringenin + beta-D-Glucose (R13081, EC 3.2.1.21). Catalysed by beta-glucosidase: SP_2021.
